One subsystem of Lactobacillus plantarum 2165 (Tjmoutinho/Lactobacillus), a genome-scale metabolic model of Lactiplantibacillus plantarum 2165: 21 reactions and 31 genes.
The model file names no subsystems; reactions are grouped by the subsystem or pathway that their identifiers have in BiGG, VMH, KEGG or MetaCyc, so a group may be only a fragment of its pathway.

- ATP + L-Aspartate <=> ADP + 4-Phospho-L-aspartate in the cytosol. ATP:L-aspartate 4-phosphotransferase (EC 2.7.2.4), encoded by (1385855_._3_._peg_._1664 or 1385855_._3_._peg_._1665 or 1385855_._3_._peg_._3187) or 1385855_._3_._peg_._1755.
- NADPH + H+ + 4-Phospho-L-aspartate => NADP + Phosphate + L-Aspartate4-semialdehyde in the cytosol. L-Aspartate-4-semialdehyde:NADP+ oxidoreductase (phosphorylating) (EC 1.2.1.11), encoded by 1385855_._3_._peg_._2742 or 1385855_._3_._peg_._2742.
- NAD + L-Homoserine <=> NADH + H+ + L-Aspartate4-semialdehyde in the cytosol. L-Homoserine:NAD+ oxidoreductase (EC 1.1.1.3), encoded by (1385855_._3_._peg_._1994 or 1385855_._3_._peg_._2466) or (1385855_._3_._peg_._1994 or 1385855_._3_._peg_._2466).
- NADP + L-Homoserine <=> NADPH + H+ + L-Aspartate4-semialdehyde in the cytosol. L-Homoserine:NADP+ oxidoreductase (EC 1.1.1.3), encoded by (1385855_._3_._peg_._1994 or 1385855_._3_._peg_._2466) or (1385855_._3_._peg_._1994 or 1385855_._3_._peg_._2466).
- NADP + Glycerate <=> NADPH + H+ + Hydroxypyruvate in the cytosol. D-Glycerate:NADP+ 2-oxidoreductase (EC 1.1.1.79, 1.1.1.81), encoded by 1385855_._3_._peg_._2185 or 1385855_._3_._peg_._2185.
- NAD + Glycerate <=> NADH + H+ + Hydroxypyruvate in the cytosol. D-Glycerate:NAD+ 2-oxidoreductase (EC 1.1.1.26, 1.1.1.29, 1.1.1.81), encoded by 1385855_._3_._peg_._2185 or 1385855_._3_._peg_._2185 or 1385855_._3_._peg_._2185.
- ATP + L-Homoserine <=> ADP + H+ + O-Phospho-L-homoserine in the cytosol. ATP:L-homoserine O-phosphotransferase (EC 2.7.1.39), encoded by 1385855_._3_._peg_._1995.
- H2O + O-Phospho-L-homoserine => Phosphate + L-Threonine in the cytosol. O-phospho-L-homoserine phosphate-lyase (adding water;L-threonine-forming) (EC 4.2.3.1, 4.2.99.2), encoded by 1385855_._3_._peg_._1424.
- NADP + Choline <=> NADPH + H+ + Betaine aldehyde in the cytosol. rxn12191 (EC 1.1.1.-, 1.1.1.1), encoded by 1385855_._3_._peg_._1306 or 1385855_._3_._peg_._1869 or 1385855_._3_._peg_._2301 or 1385855_._3_._peg_._235 or 1385855_._3_._peg_._2536 or 1385855_._3_._peg_._2537.
- NAD + Choline <=> NADH + H+ + Betaine aldehyde in the cytosol. choline dehydrogenase (EC 1.1.1.1), encoded by 1385855_._3_._peg_._1306 or 1385855_._3_._peg_._1869 or 1385855_._3_._peg_._2301 or 1385855_._3_._peg_._235 or 1385855_._3_._peg_._2536 or 1385855_._3_._peg_._2537.
- NAD + 3-Phosphoglycerate <=> NADH + H+ + 3-Phosphonooxypyruvate in the cytosol. 3-Phospho-D-glycerate:NAD+ 2-oxidoreductase (EC 1.1.1.95), encoded by 1385855_._3_._peg_._1908 or 1385855_._3_._peg_._2806 or 1385855_._3_._peg_._525.
- 2-Oxoglutarate + phosphoserine <=> L-Glutamate + 3-Phosphonooxypyruvate in the cytosol. 3-Phosphoserine:2-oxoglutarate aminotransferase (EC 2.6.1.52), encoded by 1385855_._3_._peg_._2805.
- H2O + Cystathionine => NH3 + L-Cysteine + 2-Oxobutyrate in the cytosol. L-cystathionine cysteine-lyase (deaminating; 2-oxobutanoate-forming) (EC 4.4.1.1), encoded by 1385855_._3_._peg_._3112.
- L-Serine + H+ + H2S <=> H2O + L-Cysteine in the cytosol. L-serine hydro-lyase (adding hydrogen sulfide, L-cysteine-forming) (EC 4.2.1.22), encoded by 1385855_._3_._peg_._3111.
- D-Serine => NH3 + Pyruvate in the cytosol. D-serine ammonia-lyase (EC 4.3.1.18), encoded by 1385855_._3_._peg_._1442.
- S-Adenosyl-homocysteine + H+ + Sarcosine => S-Adenosyl-L-methionine + Glycine in the cytosol. S-Adenosyl-L-methionine:glycine N-methyltransferase (EC 2.1.1.156, 2.1.1.162, 2.1.1.20), no gene assigned.
- H2O + Glycine + 5-10-Methylenetetrahydrofolate <=> L-Serine + Tetrahydrofolate in the cytosol. 5,10-Methylenetetrahydrofolate:glycine hydroxymethyltransferase (EC 2.1.2.1), encoded by 1385855_._3_._peg_._626.
- L-Serine => NH3 + Pyruvate in the cytosol. L-serine ammonia-lyase (EC 4.2.1.13, 4.3.1.17, 4.3.1.19), encoded by 1385855_._3_._peg_._1927 and 1385855_._3_._peg_._1928.
- L-Serine + Indoleglycerol phosphate => H2O + L-Tryptophan + Glyceraldehyde3-phosphate in the cytosol. L-serine hydro-lyase [adding 1-C-(indol-3-yl)glycerol 3-phosphate; L-tryptophan and glyceraldehyde-3-phosphate-forming] (EC 4.2.1.20), encoded by 1385855_._3_._peg_._1301 and 1385855_._3_._peg_._1302.
- Tetrahydrofolate + S-Aminomethyldihydrolipoylprotein => NH3 + 5-10-Methylenetetrahydrofolate + Dihydrolipolprotein in the cytosol. S-aminomethyldihydrolipoylprotein:(6S)-tetrahydrofolate aminomethyltransferase (ammonia-forming) (EC 2.1.2.10), encoded by 1385855_._3_._peg_._772.
- Glycine + L-Arginine <=> Ornithine + Glycocyamine in the cytosol. L-Arginine:glycine amidinotransferase (EC 2.1.4.1), encoded by 1385855_._3_._peg_._3043 or 1385855_._3_._peg_._925.

Subsystem: Glycine, serine and threonine metabolism